A KEGG organism pathway
Organism: Rhodoferax sp. BAB1 (Prokaryotes > Bacteria > Betaproteobacteria > Rhodoferax)
Projected from a reference pathway through KEGG orthologs, so not all of it need apply to this organism.
Only part of this genome's gene assignments is listed here.

## Reaction sequence 1 (genes listed for only part of it)
(1) 3-Phospho-D-glycerate => 3-Phosphonooxypyruvate. Reaction R01513.
(2) 3-Phosphonooxypyruvate => O-Phospho-L-serine. O-Phospho-L-serine + 2-Oxoglutarate <=> 3-Phosphonooxypyruvate + L-Glutamate (R04173, EC 2.6.1.52). Catalysed by phosphoserine aminotransferase: serC (HTY51_04765).
(3) O-Phospho-L-serine => L-Serine. O-Phospho-L-serine + H2O <=> L-Serine + Orthophosphate (R00582, EC 3.1.3.3). Catalysed by phosphoserine phosphatase: serB (HTY51_08465).

## Further reactions
  L-Serine => Hydroxypyruvate. L-Serine + Glyoxylate <=> Hydroxypyruvate + Glycine (R00588, EC 2.6.1.45). Catalysed by alanine-glyoxylate transaminase / serine-glyoxylate transaminase / serine-pyruvate transaminase: HTY51_05375.
  2-Phospho-D-glycerate <=> Phosphoenolpyruvate. 2-Phospho-D-glycerate <=> Phosphoenolpyruvate + H2O (R00658, EC 4.2.1.11). Catalysed by enolase 1/2/3: eno (HTY51_10385).
  Phosphoenolpyruvate => Oxaloacetate. Orthophosphate + Oxaloacetate <=> H2O + Phosphoenolpyruvate + CO2 (R00345, EC 4.1.1.31). Catalysed by phosphoenolpyruvate carboxylase: ppc (HTY51_11375).
  Acetate <=> Acetyl-CoA. ATP + Acetate + CoA <=> AMP + Diphosphate + Acetyl-CoA (R00235, EC 6.2.1.1). Catalysed by acetyl-CoA synthetase: acs (HTY51_06300).
  D-Fructose 1,6-bisphosphate => D-Fructose 6-phosphate. D-Fructose 1,6-bisphosphate + H2O <=> D-Fructose 6-phosphate + Orthophosphate (R00762, EC 3.1.3.11). Catalysed by fructose-1,6-bisphosphatase I / sedoheptulose-1,7-bisphosphatase: HTY51_01260.
  2-Phospho-D-glycerate <=> 3-Phospho-D-glycerate (R01518, EC 5.4.2.11). Catalysed by 2,3-bisphosphoglycerate-dependent phosphoglycerate mutase: gpmA (HTY51_01870); 2,3-bisphosphoglycerate-dependent phosphoglycerate mutase: HTY51_00715, HTY51_01935.
  Formate => CO2. Formate + NAD+ <=> H+ + CO2 + NADH (R00519, EC 1.17.1.9). Catalysed by formate dehydrogenase iron-sulfur subunit: HTY51_04395; formate dehydrogenase subunit gamma: HTY51_12495.
  Pyruvate => Phosphoenolpyruvate. ATP + Pyruvate + H2O <=> AMP + Phosphoenolpyruvate + Orthophosphate (R00199, EC 2.7.9.2). Catalysed by pyruvate, water dikinase: ppsA (HTY51_09150).
  S-Formylglutathione => Formate. S-Formylglutathione + H2O <=> Formate + Glutathione (R00527, EC 3.1.2.12). Catalysed by S-formylglutathione hydrolase: fghA (HTY51_14885).

The pathway described above: Methane metabolism - Rhodoferax sp. BAB1
KEGG pathway rhob00680
Class: Metabolism > Energy metabolism

Methane is metabolized principally by methanotrophs and methanogens in the global carbon cycle. Methanotrophs consume methane as the only source of carbon, while methanogens produce methane as a metabolic byproduct. Methylotrophs, which are microorganisms that can obtain energy for growth by oxidizing one-carbon compounds, such as methanol and methane, are situated between methanotrophs and methanogens. Methanogens can obtain energy for growth by converting a limited number of substrates to methane under anaerobic conditions. Three types of methanogenic pathways are known: CO2 to methane, methanol to methane, and acetate to methane. Methanogens use 2-mercaptoethanesulfonate (CoM; coenzyme M) as the terminal methyl carrier in methanogenesis and have four enzymes for CoM biosynthesis. Coenzyme B-Coenzyme M heterodisulfide reductase (Hdr), requiring for the final reaction steps of methanogenic pathway, is divided into two types: cytoplasmic HdrABC in most methanogens and membrane-bound HdrED in Methanosarcina species. In methanotrophs and methyltrophs methane is oxidized to form formaldehyde, which is at the diverging point for further oxidation to CO2 for energy source and assimilation for biosynthesis. There are three pathways that convert formaldehyde to C2 or C3 compounds: serine pathway, ribulose monophosphate pathway, and xylulose monophosphate pathway. The first two pathways are found in prokaryotes and the third is found in yeast. As a special case of methylotrophs, various amines can be used as carbon sources in trimethylamine metabolism.
